Purine catabolism in an organism or community that the file does not name
Subsystem of Skeletal Muscle ['T1(81398)'] (ACabbia/tissueModels-distance), a genome-scale metabolic model of an organism or community that the file does not name. It holds 7 reactions and 13 genes.
The model file names no subsystems; reactions are grouped by the subsystem or pathway that their identifiers have in BiGG, VMH, KEGG or MetaCyc, so a group may be only a fragment of its pathway.

1. Pyrophosphate phosphohydrolase EC:3.6.1.1 (r0009)
   H2O + diphosphate(3-) → H+ + 2 phosphate  (peroxisome)
   Genes: HGNC:28883 or HGNC:30042 or HGNC:9226

2. Adenosine 5-monophosphate phosphohydrolase Purine metabolism EC:3.1.3.5 (r0047)
   AMP(2-) + H2O → adenosine + phosphate  (mitochondrion)
   Genes: HGNC:15769 or HGNC:17144 or HGNC:17818 or HGNC:17820 or HGNC:17819 or HGNC:38831 or HGNC:8021 or HGNC:8022

3. AMP:pyrophosphate phosphoribosyltransferase Purine metabolism EC:2.4.2.7 (r0051), EC 2.4.2.8
   AMP(2-) + diphosphate(3-) ⇌ adenine + 5-O-phosphonato-alpha-D-ribofuranosyl diphosphate(5-)  (extracellular space)
   Genes: HGNC:626

4. Guanosine 5-triphosphate pyrophosphohydrolase Purine metabolism EC:3.6.1.19 (r0119)
   GTP(4-) + H2O → GMP(2-) + H+ + diphosphate(3-)  (cytoplasm)
   Genes: HGNC:6176

5. Mitochondrial Carrier (MC) TCDB:2.A.29.20.1 (r0812)
   AMP(2-) [peroxisome] + ATP(4-) [cytoplasm] ⇌ AMP(2-) [cytoplasm] + ATP(4-) [peroxisome]

6. Utilized transport (r0860), EC 2.7.4.6
   ADP(3-) [cytoplasm] + ATP(4-) [peroxisome] ⇌ ADP(3-) [peroxisome] + ATP(4-) [cytoplasm]

7. Facilitated diffusion (r0853)
   ATP(4-) [cytoplasm] + phosphate [mitochondrion] → ATP(4-) [mitochondrion] + phosphate [cytoplasm]